Path2Models BMID000000140880: Chlorocyclohexane and chlorobenzene degradation
Organism: Pelobacter propionicus (strain DSM 2379)
4 reactions and 1 gene.
The model assigns no subsystems; reactions are grouped by the KEGG pathway of their KEGG reaction, so a group may be only a fragment of its pathway. Arrows are two-way because the pipeline did not curate directions.

- H2O + (3R,6R)-1,3,4,6-tetrachlorocyclohexa-1,4-diene <-> H(+) + 2,4,5-trichlorocyclohexa-2,5-dien-1-ol + Cl(-) in the intracellular. 1,3,4,6-tetrachloro-1,4-cyclohexadiene chlorohydrolase (EC 3.8.1.5), encoded by Ppro_3104.
- H2O + 2,4,5-trichlorocyclohexa-2,5-dien-1-ol <-> H(+) + Cl(-) + 2,5-dichloro-2,5-cyclohexadiene-1,4-diol in the intracellular. R05370 (EC 3.8.1.5), encoded by Ppro_3104.
- H2O + beta-hexachlorocyclohexane <-> H(+) + Cl(-) + beta-2,3,4,5,6-Pentachlorocyclohexanol in the intracellular. beta-hexachlorocyclohexane halidohydrolase (EC 3.8.1.5), encoded by Ppro_3104.
- H2O + beta-2,3,4,5,6-Pentachlorocyclohexanol <-> H(+) + Cl(-) + beta-2,3,5,6-Tetrachloro-1,4-cyclohexanediol in the intracellular. beta-2,3,4,5,6-Pentachlorocyclohexanol halidohydrolase (EC 3.8.1.5), encoded by Ppro_3104.